A KEGG organism pathway
Organism: Selenomonas dianae (Prokaryotes > Bacteria > other Bacillota > Selenomonas)
Derived from the reference map by orthology, which does not show that the pathway is active here.

Reaction sequence 1
1. Pyruvate => (S)-2-Acetolactate. (S)-2-Acetolactate + CO2 <=> 2 Pyruvate (R00226, EC 2.2.1.6). Catalysed by acetolactate synthase I/II/III large subunit: ilvB (QU667_02205), ilvB (QU667_08385), QU667_10075; acetolactate synthase I/III small subunit: ilvN (QU667_08380), ilvN (QU667_09410).
2. (S)-2-Acetolactate <=> 3-Hydroxy-3-methyl-2-oxobutanoic acid (R05071, EC 1.1.1.86). Catalysed by ketol-acid reductoisomerase: ilvC (QU667_09405).
3. 3-Hydroxy-3-methyl-2-oxobutanoic acid => (R)-2,3-Dihydroxy-3-methylbutanoate. (R)-2,3-Dihydroxy-3-methylbutanoate + NADP+ <=> 3-Hydroxy-3-methyl-2-oxobutanoic acid + NADPH + H+ (R04440, EC 1.1.1.86). Catalysed by ketol-acid reductoisomerase: ilvC.
  Alternative to steps 2-3: (S)-2-Acetolactate => (R)-2,3-Dihydroxy-3-methylbutanoate. (R)-2,3-Dihydroxy-3-methylbutanoate + NADP+ <=> (S)-2-Acetolactate + NADPH + H+ (R04439, EC 1.1.1.86). Catalysed by ketol-acid reductoisomerase: ilvC.
4. (R)-2,3-Dihydroxy-3-methylbutanoate => 3-Methyl-2-oxobutanoic acid. (R)-2,3-Dihydroxy-3-methylbutanoate <=> 3-Methyl-2-oxobutanoic acid + H2O (R04441, EC 4.2.1.9). Catalysed by dihydroxy-acid dehydratase: ilvD (QU667_05630).
5. 3-Methyl-2-oxobutanoic acid <=> L-Valine. L-Valine + 2-Oxoglutarate <=> 3-Methyl-2-oxobutanoic acid + L-Glutamate (R01214, EC 2.6.1.42). Catalysed by branched-chain amino acid aminotransferase: QU667_08715.
6. New starting compound: 2-Oxobutanoate => (S)-2-Aceto-2-hydroxybutanoate. Pyruvate + 2-Oxobutanoate <=> (S)-2-Aceto-2-hydroxybutanoate + CO2 (R08648, EC 2.2.1.6). Catalysed by acetolactate synthase I/II/III large subunit: ilvB, QU667_10075; acetolactate synthase I/III small subunit: ilvN.
7. (S)-2-Aceto-2-hydroxybutanoate <=> (R)-3-Hydroxy-3-methyl-2-oxopentanoate (R05069, EC 1.1.1.86). Catalysed by ketol-acid reductoisomerase: ilvC.
8. (R)-3-Hydroxy-3-methyl-2-oxopentanoate => (R)-2,3-Dihydroxy-3-methylpentanoate. (R)-2,3-Dihydroxy-3-methylpentanoate + NADP+ <=> (R)-3-Hydroxy-3-methyl-2-oxopentanoate + NADPH + H+ (R05068, EC 1.1.1.86). Catalysed by ketol-acid reductoisomerase: ilvC.
9. (R)-2,3-Dihydroxy-3-methylpentanoate => (S)-3-Methyl-2-oxopentanoic acid. (R)-2,3-Dihydroxy-3-methylpentanoate <=> (S)-3-Methyl-2-oxopentanoic acid + H2O (R05070, EC 4.2.1.9). Catalysed by dihydroxy-acid dehydratase: ilvD.
10. (S)-3-Methyl-2-oxopentanoic acid <=> L-Isoleucine. L-Isoleucine + 2-Oxoglutarate <=> (S)-3-Methyl-2-oxopentanoic acid + L-Glutamate (R02199, EC 2.6.1.42). Catalysed by branched-chain amino acid aminotransferase: QU667_08715.

Reaction sequence 2
1. 5-Phospho-alpha-D-ribose 1-diphosphate => 1-(5-Phospho-D-ribosyl)-ATP. 1-(5-Phospho-D-ribosyl)-ATP + Diphosphate <=> ATP + 5-Phospho-alpha-D-ribose 1-diphosphate (R01071, EC 2.4.2.17). Catalysed by ATP phosphoribosyltransferase: hisG (QU667_05550); ATP phosphoribosyltransferase regulatory subunit: hisZ (QU667_05565).
2. 1-(5-Phospho-D-ribosyl)-ATP => Phosphoribosyl-AMP. 1-(5-Phospho-D-ribosyl)-ATP + H2O <=> Phosphoribosyl-AMP + Diphosphate (R04035, EC 3.6.1.31). Catalysed by phosphoribosyl-AMP cyclohydrolase / phosphoribosyl-ATP pyrophosphohydrolase: hisIE (QU667_05515).
3. Phosphoribosyl-AMP => 5-(5-Phospho-D-ribosylaminoformimino)-1-(5-phosphoribosyl)-imidazole-4-carboxamide. Phosphoribosyl-AMP + H2O <=> 5-(5-Phospho-D-ribosylaminoformimino)-1-(5-phosphoribosyl)-imidazole-4-carboxamide (R04037, EC 3.5.4.19). Catalysed by phosphoribosyl-AMP cyclohydrolase / phosphoribosyl-ATP pyrophosphohydrolase: hisIE.
4. 5-(5-Phospho-D-ribosylaminoformimino)-1-(5-phosphoribosyl)-imidazole-4-carboxamide <=> N-(5'-Phospho-D-1'-ribulosylformimino)-5-amino-1-(5''-phospho-D-ribosyl)-4-imidazolecarboxamide (R04640, EC 5.3.1.16). Catalysed by phosphoribosylformimino-5-aminoimidazole carboxamide ribotide isomerase: hisA (QU667_05525).
5. N-(5'-Phospho-D-1'-ribulosylformimino)-5-amino-1-(5''-phospho-D-ribosyl)-4-imidazolecarboxamide => D-erythro-1-(Imidazol-4-yl)glycerol 3-phosphate. N-(5'-Phospho-D-1'-ribulosylformimino)-5-amino-1-(5''-phospho-D-ribosyl)-4-imidazolecarboxamide + L-Glutamine <=> D-erythro-1-(Imidazol-4-yl)glycerol 3-phosphate + 1-(5'-Phosphoribosyl)-5-amino-4-imidazolecarboxamide + L-Glutamate (R04558, EC 4.3.2.10). Catalysed by imidazole glycerol-phosphate synthase subunit HisF: hisF (QU667_05520); imidazole glycerol-phosphate synthase subunit HisH: hisH (QU667_05530).
6. D-erythro-1-(Imidazol-4-yl)glycerol 3-phosphate => 3-(Imidazol-4-yl)-2-oxopropyl phosphate. D-erythro-1-(Imidazol-4-yl)glycerol 3-phosphate <=> 3-(Imidazol-4-yl)-2-oxopropyl phosphate + H2O (R03457, EC 4.2.1.19). Catalysed by imidazoleglycerol-phosphate dehydratase: hisB (QU667_05535).
7. 3-(Imidazol-4-yl)-2-oxopropyl phosphate => L-Histidinol phosphate. L-Histidinol phosphate + 2-Oxoglutarate <=> 3-(Imidazol-4-yl)-2-oxopropyl phosphate + L-Glutamate (R03243, EC 2.6.1.9). Catalysed by histidinol-phosphate aminotransferase: hisC (QU667_05540).
8. L-Histidinol phosphate => L-Histidinol. L-Histidinol phosphate + H2O <=> L-Histidinol + Orthophosphate (R03013, EC 3.1.3.15). Catalysed by histidinol-phosphatase (PHP family): QU667_02400, QU667_09505.
9. L-Histidinol => L-Histidinal. L-Histidinol + NAD+ <=> L-Histidinal + NADH + H+ (R03012, EC 1.1.1.23). Catalysed by histidinol dehydrogenase: hisD (QU667_05545).
10. L-Histidinal => L-Histidine. L-Histidinal + H2O + NAD+ <=> L-Histidine + NADH + H+ (R01163, EC 1.1.1.23). Catalysed by histidinol dehydrogenase: hisD.

Reaction sequence 3
1. L-Aspartate => 4-Phospho-L-aspartate. ATP + L-Aspartate <=> ADP + 4-Phospho-L-aspartate (R00480, EC 2.7.2.4). Catalysed by aspartate kinase: QU667_05400.
2. 4-Phospho-L-aspartate => L-Aspartate 4-semialdehyde. L-Aspartate 4-semialdehyde + Orthophosphate + NADP+ <=> 4-Phospho-L-aspartate + NADPH + H+ (R02291, EC 1.2.1.11). Catalysed by aspartate-semialdehyde dehydrogenase: QU667_08140.
3. L-Aspartate 4-semialdehyde => (2S,4S)-4-Hydroxy-2,3,4,5-tetrahydrodipicolinate. L-Aspartate 4-semialdehyde + Pyruvate <=> (2S,4S)-4-Hydroxy-2,3,4,5-tetrahydrodipicolinate + H2O (R10147, EC 4.3.3.7). Catalysed by 4-hydroxy-tetrahydrodipicolinate synthase: dapA (QU667_03200).
4. (2S,4S)-4-Hydroxy-2,3,4,5-tetrahydrodipicolinate => 2,3,4,5-Tetrahydrodipicolinate. 2,3,4,5-Tetrahydrodipicolinate + NAD+ + H2O <=> (2S,4S)-4-Hydroxy-2,3,4,5-tetrahydrodipicolinate + NADH + H+ (R04198, EC 1.17.1.8). Catalysed by 4-hydroxy-tetrahydrodipicolinate reductase: dapB (QU667_08145). Alternatively: 2,3,4,5-Tetrahydrodipicolinate + NADP+ + H2O <=> (2S,4S)-4-Hydroxy-2,3,4,5-tetrahydrodipicolinate + NADPH + H+ (R04199, EC 1.17.1.8). Catalysed by 4-hydroxy-tetrahydrodipicolinate reductase: dapB.
5. 2,3,4,5-Tetrahydrodipicolinate => L-2-Amino-6-oxoheptanedioate. L-2-Amino-6-oxoheptanedioate <=> 2,3,4,5-Tetrahydrodipicolinate + H2O (R04336). Non-enzymatic.
6. L-2-Amino-6-oxoheptanedioate => meso-2,6-Diaminoheptanedioate. meso-2,6-Diaminoheptanedioate + NADP+ + H2O <=> L-2-Amino-6-oxoheptanedioate + Ammonia + NADPH + H+ (R02755, EC 1.4.1.16). Catalysed by diaminopimelate dehydrogenase: QU667_09425.
7. meso-2,6-Diaminoheptanedioate => L-Lysine. meso-2,6-Diaminoheptanedioate <=> L-Lysine + CO2 (R00451, EC 4.1.1.20). Catalysed by diaminopimelate decarboxylase: QU667_09845.

Reaction sequence 4
1. Chorismate => Anthranilate. Chorismate + Ammonia <=> Anthranilate + Pyruvate + H2O (R00985, EC 4.1.3.27). Catalysed by anthranilate synthase component I: QU667_07055; anthranilate synthase component II: QU667_07060. Alternatively: Chorismate + L-Glutamine <=> Anthranilate + Pyruvate + L-Glutamate (R00986, EC 4.1.3.27). Catalysed by anthranilate synthase component I: QU667_07055; anthranilate synthase component II: QU667_07060.
2. Anthranilate => N-(5-Phospho-D-ribosyl)anthranilate. N-(5-Phospho-D-ribosyl)anthranilate + Diphosphate <=> Anthranilate + 5-Phospho-alpha-D-ribose 1-diphosphate (R01073, EC 2.4.2.18). Catalysed by anthranilate phosphoribosyltransferase: trpD (QU667_07620).
3. N-(5-Phospho-D-ribosyl)anthranilate <=> 1-(2-Carboxyphenylamino)-1-deoxy-D-ribulose 5-phosphate (R03509, EC 5.3.1.24). Catalysed by phosphoribosylanthranilate isomerase: QU667_04160.
4. 1-(2-Carboxyphenylamino)-1-deoxy-D-ribulose 5-phosphate => Indoleglycerol phosphate. 1-(2-Carboxyphenylamino)-1-deoxy-D-ribulose 5-phosphate <=> Indoleglycerol phosphate + CO2 + H2O (R03508, EC 4.1.1.48). Catalysed by indole-3-glycerol phosphate synthase: trpC (QU667_04165).
5. Indoleglycerol phosphate => L-Tryptophan. L-Serine + Indoleglycerol phosphate <=> L-Tryptophan + D-Glyceraldehyde 3-phosphate + H2O (R02722, EC 4.2.1.20). Catalysed by tryptophan synthase alpha chain: trpA (QU667_04175); tryptophan synthase beta chain: trpB (QU667_04170).

Reaction sequence 5
1. Glycerone phosphate <=> D-Glyceraldehyde 3-phosphate. D-Glyceraldehyde 3-phosphate <=> Glycerone phosphate (R01015, EC 5.3.1.1). Catalysed by triosephosphate isomerase (TIM): tpiA (QU667_02540).
2. D-Glyceraldehyde 3-phosphate <=> 3-Phospho-D-glyceroyl phosphate. D-Glyceraldehyde 3-phosphate + Orthophosphate + NAD+ <=> 3-Phospho-D-glyceroyl phosphate + NADH + H+ (R01061, EC 1.2.1.12). Catalysed by glyceraldehyde 3-phosphate dehydrogenase (phosphorylating): gap (QU667_02530).
3. 3-Phospho-D-glyceroyl phosphate <=> 3-Phospho-D-glycerate. ATP + 3-Phospho-D-glycerate <=> ADP + 3-Phospho-D-glyceroyl phosphate (R01512, EC 2.7.2.3). Catalysed by phosphoglycerate kinase: QU667_02535.
4. 3-Phospho-D-glycerate <=> 2-Phospho-D-glycerate. 2-Phospho-D-glycerate <=> 3-Phospho-D-glycerate (R01518, EC 5.4.2.12). Catalysed by 2,3-bisphosphoglycerate-independent phosphoglycerate mutase: gpmI (QU667_02545).
5. 2-Phospho-D-glycerate <=> Phosphoenolpyruvate. 2-Phospho-D-glycerate <=> Phosphoenolpyruvate + H2O (R00658, EC 4.2.1.11). Catalysed by enolase 1/2/3: eno (QU667_02670).
6. Phosphoenolpyruvate => Pyruvate. ATP + Pyruvate <=> ADP + Phosphoenolpyruvate (R00200, EC 2.7.1.40). Catalysed by pyruvate kinase: pyk (QU667_01530).

Reaction sequence 6
1. L-Aspartate => 4-Phospho-L-aspartate. Reaction R00480 (QU667_05400), as in step 1 of reaction sequence 3.
2. 4-Phospho-L-aspartate => L-Aspartate 4-semialdehyde. Reaction R02291 (QU667_08140), as in step 2 of reaction sequence 3.
3. L-Aspartate 4-semialdehyde => L-Homoserine. L-Homoserine + NAD+ <=> L-Aspartate 4-semialdehyde + NADH + H+ (R01773, EC 1.1.1.3). Catalysed by homoserine dehydrogenase: QU667_05270. Alternatively: L-Homoserine + NADP+ <=> L-Aspartate 4-semialdehyde + NADPH + H+ (R01775, EC 1.1.1.3). Catalysed by homoserine dehydrogenase: QU667_05270.
4. L-Homoserine => O-Phospho-L-homoserine. ATP + L-Homoserine <=> ADP + O-Phospho-L-homoserine (R01771, EC 2.7.1.39). Catalysed by homoserine kinase: thrB (QU667_05275).
5. O-Phospho-L-homoserine => L-Threonine. O-Phospho-L-homoserine + H2O <=> L-Threonine + Orthophosphate (R01466, EC 4.2.3.1). Catalysed by threonine synthase: QU667_00335, thrC (QU667_08160).

Reaction sequence 7
1. L-Glutamate => N-Acetyl-L-glutamate. Acetyl-CoA + L-Glutamate <=> CoA + N-Acetyl-L-glutamate (R00259, EC 2.3.1.1). Catalysed by amino-acid N-acetyltransferase: QU667_05135; glutamate N-acetyltransferase / amino-acid N-acetyltransferase: argJ (QU667_05285).
2. N-Acetyl-L-glutamate => N-Acetyl-L-glutamate 5-phosphate. ATP + N-Acetyl-L-glutamate <=> ADP + N-Acetyl-L-glutamate 5-phosphate (R02649, EC 2.7.2.8). Catalysed by acetylglutamate kinase: argB (QU667_05290).
3. N-Acetyl-L-glutamate 5-phosphate => N-Acetyl-L-glutamate 5-semialdehyde. N-Acetyl-L-glutamate 5-semialdehyde + Orthophosphate + NADP+ <=> N-Acetyl-L-glutamate 5-phosphate + NADPH + H+ (R03443, EC 1.2.1.38). Catalysed by N-acetyl-gamma-glutamyl-phosphate reductase: argC (QU667_05280).
4. N-Acetyl-L-glutamate 5-semialdehyde => N-Acetylornithine. N-Acetylornithine + 2-Oxoglutarate <=> N-Acetyl-L-glutamate 5-semialdehyde + L-Glutamate (R02283, EC 2.6.1.11). Catalysed by acetylornithine/N-succinyldiaminopimelate aminotransferase: QU667_05295.
5. N-Acetylornithine => L-Ornithine. N-Acetylornithine + L-Glutamate <=> L-Ornithine + N-Acetyl-L-glutamate (R02282, EC 2.3.1.35). Catalysed by glutamate N-acetyltransferase / amino-acid N-acetyltransferase: argJ.

Reaction sequence 8
1. Chorismate <=> Prephenate (R01715, EC 5.4.99.5). Catalysed by chorismate mutase: aroH (QU667_03900); chorismate mutase: QU667_05265.
2. Prephenate => Phenylpyruvate. Prephenate <=> Phenylpyruvate + H2O + CO2 (R01373, EC 4.2.1.51). Catalysed by prephenate dehydratase: pheA (QU667_01515).
3. Phenylpyruvate => L-Phenylalanine. L-Phenylalanine + 2-Oxoglutarate <=> Phenylpyruvate + L-Glutamate (R00694, EC 2.6.1.1, 2.6.1.57, 2.6.1.9). Catalysed by histidinol-phosphate aminotransferase: hisC; aromatic-amino-acid transaminase: QU667_05395; aspartate aminotransferase: QU667_03545.

Reaction sequence 9
1. Chorismate => Prephenate. Reaction R01715 (aroH, QU667_05265), as in step 1 of reaction sequence 8.
2. Prephenate => 3-(4-Hydroxyphenyl)pyruvate. Prephenate + NAD+ <=> 3-(4-Hydroxyphenyl)pyruvate + CO2 + NADH + H+ (R01728, EC 1.3.1.12). Catalysed by prephenate dehydrogenase: QU667_05145.
3. 3-(4-Hydroxyphenyl)pyruvate => L-Tyrosine. L-Tyrosine + 2-Oxoglutarate <=> 3-(4-Hydroxyphenyl)pyruvate + L-Glutamate (R00734, EC 2.6.1.1, 2.6.1.57, 2.6.1.9). Catalysed by histidinol-phosphate aminotransferase: hisC; aromatic-amino-acid transaminase: QU667_05395; aspartate aminotransferase: QU667_03545.

Reaction sequence 10
1. L-Glutamate => L-Glutamyl 5-phosphate. ATP + L-Glutamate <=> ADP + L-Glutamyl 5-phosphate (R00239, EC 2.7.2.11). Catalysed by glutamate 5-kinase: proB (QU667_05880).
2. L-Glutamyl 5-phosphate => L-Glutamate 5-semialdehyde. L-Glutamate 5-semialdehyde + Orthophosphate + NADP+ <=> L-Glutamyl 5-phosphate + NADPH + H+ (R03313, EC 1.2.1.41). Catalysed by glutamate-5-semialdehyde dehydrogenase: QU667_05875.
3. L-Glutamate 5-semialdehyde => (S)-1-Pyrroline-5-carboxylate. L-Glutamate 5-semialdehyde <=> (S)-1-Pyrroline-5-carboxylate + H2O (R03314). Non-enzymatic.
4. (S)-1-Pyrroline-5-carboxylate => L-Proline. L-Proline + NADP+ <=> (S)-1-Pyrroline-5-carboxylate + NADPH + H+ (R01251, EC 1.5.1.2). Catalysed by pyrroline-5-carboxylate reductase: proC (QU667_07775).

Reaction sequence 11
1. Carbamoyl phosphate + L-Ornithine => L-Citrulline. Carbamoyl phosphate + L-Ornithine <=> Orthophosphate + L-Citrulline (R01398, EC 2.1.3.3). Catalysed by ornithine carbamoyltransferase: argF (QU667_05300).
2. L-Citrulline + L-Aspartate => N-(L-Arginino)succinate. ATP + L-Citrulline + L-Aspartate <=> AMP + Diphosphate + N-(L-Arginino)succinate (R01954, EC 6.3.4.5). Catalysed by argininosuccinate synthase: QU667_05305.
3. N-(L-Arginino)succinate => L-Arginine + Fumarate. N-(L-Arginino)succinate <=> Fumarate + L-Arginine (R01086, EC 4.3.2.1). Catalysed by argininosuccinate lyase: argH (QU667_05310).

Reaction sequence 12
1. L-Serine => O-Acetyl-L-serine. L-Serine + Acetyl-CoA <=> O-Acetyl-L-serine + CoA (R00586, EC 2.3.1.30). Catalysed by serine O-acetyltransferase: cysE (QU667_07315).
2. O-Acetyl-L-serine + Hydrogen sulfide => L-Cysteine. O-Acetyl-L-serine + Hydrogen sulfide <=> L-Cysteine + Acetate (R00897, EC 2.5.1.47). Catalysed by cysteine synthase: cysK (QU667_01910).

Reaction sequence 13 (genes listed for only part of it)
1. L-Aspartate => 4-Phospho-L-aspartate. Reaction R00480 (QU667_05400), as in step 1 of reaction sequence 3.
2. 4-Phospho-L-aspartate => L-Aspartate 4-semialdehyde. Reaction R02291 (QU667_08140), as in step 2 of reaction sequence 3.
3. L-Aspartate 4-semialdehyde => (2S,4S)-4-Hydroxy-2,3,4,5-tetrahydrodipicolinate. Reaction R10147 (dapA), as in step 3 of reaction sequence 3.
4. (2S,4S)-4-Hydroxy-2,3,4,5-tetrahydrodipicolinate => 2,3,4,5-Tetrahydrodipicolinate. Reaction R04198 (dapB), as in step 4 of reaction sequence 3. Alternatively: Reaction R04199 (dapB), as in step 4 of reaction sequence 3.
5. 2,3,4,5-Tetrahydrodipicolinate => N-Succinyl-2-L-amino-6-oxoheptanedioate. Reaction R04365. No gene is listed for this step.
6. N-Succinyl-2-L-amino-6-oxoheptanedioate => N-Succinyl-LL-2,6-diaminoheptanedioate. N-Succinyl-LL-2,6-diaminoheptanedioate + 2-Oxoglutarate <=> N-Succinyl-2-L-amino-6-oxoheptanedioate + L-Glutamate (R04475, EC 2.6.1.17). Catalysed by acetylornithine/N-succinyldiaminopimelate aminotransferase: QU667_05295.
7. N-Succinyl-LL-2,6-diaminoheptanedioate => LL-2,6-Diaminoheptanedioate. Reaction R02734. No gene is listed for this step.
8. LL-2,6-Diaminoheptanedioate <=> meso-2,6-Diaminoheptanedioate (R02735, EC 5.1.1.7). Catalysed by diaminopimelate epimerase: dapF (QU667_08965).
9. meso-2,6-Diaminoheptanedioate => L-Lysine. Reaction R00451 (QU667_09845), as in step 7 of reaction sequence 3.

Reaction sequence 14 (genes listed for only part of it)
1. L-Aspartate => 4-Phospho-L-aspartate. Reaction R00480 (QU667_05400), as in step 1 of reaction sequence 3.
2. 4-Phospho-L-aspartate => L-Aspartate 4-semialdehyde. Reaction R02291 (QU667_08140), as in step 2 of reaction sequence 3.
3. L-Aspartate 4-semialdehyde => L-Homoserine. Reaction R01773 (QU667_05270), as in step 3 of reaction sequence 6. Alternatively: Reaction R01775 (QU667_05270), as in step 3 of reaction sequence 6.
4. L-Homoserine => O-Succinyl-L-homoserine. Succinyl-CoA + L-Homoserine <=> CoA + O-Succinyl-L-homoserine (R01777, EC 2.3.1.46). Catalysed by homoserine O-succinyltransferase/O-acetyltransferase: metA (QU667_09495).
5. O-Succinyl-L-homoserine => L-Cystathionine. Reaction R03260. No gene is listed for this step.
6. From the product of step 3: L-Homoserine => O-Phospho-L-homoserine. Reaction R01771 (thrB), as in step 4 of reaction sequence 6.
7. O-Phospho-L-homoserine => L-Cystathionine. Reaction R13363. No gene is listed for this step.
8. L-Cystathionine => L-Homocysteine. L-Cystathionine + H2O <=> L-Homocysteine + Ammonia + Pyruvate (R01286, EC 4.4.1.13). Catalysed by cysteine-S-conjugate beta-lyase: QU667_01950.
9. L-Homocysteine => L-Methionine. 5-Methyltetrahydrofolate + L-Homocysteine <=> Tetrahydrofolate + L-Methionine (R00946, EC 2.1.1.13). Catalysed by 5-methyltetrahydrofolate--homocysteine methyltransferase: QU667_07605; methionine synthase / methylenetetrahydrofolate reductase (NADH): QU667_07600.

Reaction sequence 15 (genes listed for only part of it)
1. Phosphoenolpyruvate + D-Erythrose 4-phosphate => 2-Dehydro-3-deoxy-D-arabino-heptonate 7-phosphate. Phosphoenolpyruvate + D-Erythrose 4-phosphate + H2O <=> 2-Dehydro-3-deoxy-D-arabino-heptonate 7-phosphate + Orthophosphate (R01826, EC 2.5.1.54). Catalysed by 3-deoxy-7-phosphoheptulonate synthase: aroF (QU667_01520), aroF (QU667_05140).
2. 2-Dehydro-3-deoxy-D-arabino-heptonate 7-phosphate => 3-Dehydroquinate. 2-Dehydro-3-deoxy-D-arabino-heptonate 7-phosphate <=> 3-Dehydroquinate + Orthophosphate (R03083, EC 4.2.3.4). Catalysed by 3-dehydroquinate synthase: aroB (QU667_02260).
3. 3-Dehydroquinate => 3-Dehydroshikimate. 3-Dehydroquinate <=> 3-Dehydroshikimate + H2O (R03084, EC 4.2.1.10). Catalysed by 3-dehydroquinate dehydratase II: aroQ (QU667_06675).
4. 3-Dehydroshikimate => Shikimate. Reaction R02413. No gene is listed for this step.
5. Shikimate => Shikimate 3-phosphate. ATP + Shikimate <=> ADP + Shikimate 3-phosphate (R02412, EC 2.7.1.71). Catalysed by shikimate kinase: QU667_02255.
6. Shikimate 3-phosphate => 5-O-(1-Carboxyvinyl)-3-phosphoshikimate. Phosphoenolpyruvate + Shikimate 3-phosphate <=> Orthophosphate + 5-O-(1-Carboxyvinyl)-3-phosphoshikimate (R03460, EC 2.5.1.19). Catalysed by 3-phosphoshikimate 1-carboxyvinyltransferase: aroA (QU667_05725).
7. 5-O-(1-Carboxyvinyl)-3-phosphoshikimate => Chorismate. 5-O-(1-Carboxyvinyl)-3-phosphoshikimate <=> Chorismate + Orthophosphate (R01714, EC 4.2.3.5). Catalysed by chorismate synthase: aroC (QU667_02250).

Reaction sequence 16 (genes listed for only part of it)
1. D-Fructose 6-phosphate + D-Glyceraldehyde 3-phosphate <=> D-Erythrose 4-phosphate + D-Xylulose 5-phosphate (R01067, EC 2.2.1.1). Catalysed by transketolase: tkt (QU667_04860), QU667_05325, QU667_05330.
2. D-Erythrose 4-phosphate + D-Fructose 6-phosphate <=> Sedoheptulose 7-phosphate + D-Glyceraldehyde 3-phosphate. Reaction R08575. No gene is listed for this step.
3. Sedoheptulose 7-phosphate + D-Glyceraldehyde 3-phosphate <=> D-Ribose 5-phosphate + D-Xylulose 5-phosphate (R01641, EC 2.2.1.1). Catalysed by transketolase: tkt, QU667_05325, QU667_05330.
4. D-Xylulose 5-phosphate <=> D-Ribulose 5-phosphate. D-Ribulose 5-phosphate <=> D-Xylulose 5-phosphate (R01529, EC 5.1.3.1). Catalysed by ribulose-phosphate 3-epimerase: rpe (QU667_03730).
5. D-Ribulose 5-phosphate <=> D-Ribose 5-phosphate. D-Ribose 5-phosphate <=> D-Ribulose 5-phosphate (R01056, EC 5.3.1.6). Catalysed by ribose 5-phosphate isomerase B: rpiB (QU667_07710).

Reaction sequence 17 (genes listed for only part of it)
1. Pyruvate => (R)-2-Methylmalate. Reaction R07399. No gene is listed for this step.
2. (R)-2-Methylmalate => 2-Methylmaleate. (R)-2-Methylmalate <=> 2-Methylmaleate + H2O (R03896, EC 4.2.1.35). Catalysed by 3-isopropylmalate/(R)-2-methylmalate dehydratase large subunit: leuC (QU667_09400); 3-isopropylmalate/(R)-2-methylmalate dehydratase small subunit: QU667_09395.
3. 2-Methylmaleate => D-erythro-3-Methylmalate. 2-Methylmaleate + H2O <=> D-erythro-3-Methylmalate (R03898, EC 4.2.1.35). Catalysed by 3-isopropylmalate/(R)-2-methylmalate dehydratase large subunit: leuC; 3-isopropylmalate/(R)-2-methylmalate dehydratase small subunit: QU667_09395.
4. D-erythro-3-Methylmalate => 2-Oxobutanoate. 2-Oxobutanoate + CO2 + NADH + H+ <=> D-erythro-3-Methylmalate + NAD+ (R00994, EC 1.1.1.85). Catalysed by 3-isopropylmalate dehydrogenase: leuB (QU667_09390).

Reaction sequence 18 (genes listed for only part of it)
1. 3-Phospho-D-glycerate <=> 3-Phosphonooxypyruvate. 3-Phospho-D-glycerate + NAD+ <=> 3-Phosphonooxypyruvate + NADH + H+ (R01513, EC 1.1.1.95). Catalysed by D-3-phosphoglycerate dehydrogenase / 2-oxoglutarate reductase: serA (QU667_08270).
2. 3-Phosphonooxypyruvate <=> O-Phospho-L-serine. O-Phospho-L-serine + 2-Oxoglutarate <=> 3-Phosphonooxypyruvate + L-Glutamate (R04173, EC 2.6.1.52). Catalysed by phosphoserine aminotransferase: serC (QU667_10665).
3. O-Phospho-L-serine => L-Serine. Reaction R00582. No gene is listed for this step.

Reaction sequence 19 (genes listed for only part of it)
1. D-Ribulose 5-phosphate + Formaldehyde <=> D-arabino-Hex-3-ulose 6-phosphate. Reaction R05338. No gene is listed for this step.
2. D-arabino-Hex-3-ulose 6-phosphate <=> D-Fructose 6-phosphate. Reaction R05339. No gene is listed for this step.
3. D-Fructose 6-phosphate <=> D-Fructose 1,6-bisphosphate. ATP + D-Fructose 6-phosphate <=> ADP + D-Fructose 1,6-bisphosphate (R00756, EC 2.7.1.11). Catalysed by 6-phosphofructokinase 1: pfkA (QU667_01565), pfkA (QU667_11455); ATP-dependent phosphofructokinase / diphosphate-dependent phosphofructokinase: pfp (QU667_03020).
4. D-Fructose 1,6-bisphosphate <=> D-Glyceraldehyde 3-phosphate. D-Fructose 1,6-bisphosphate <=> Glycerone phosphate + D-Glyceraldehyde 3-phosphate (R01068, EC 4.1.2.13). Catalysed by fructose-bisphosphate aldolase, class I: QU667_01235; fructose-bisphosphate aldolase, class II: fba (QU667_05410).

Further reactions
  L-Threonine => 2-Oxobutanoate. L-Threonine <=> 2-Oxobutanoate + Ammonia (R00996, EC 4.3.1.19). Catalysed by threonine dehydratase: ilvA (QU667_04455).
  L-Methionine => S-Adenosyl-L-methionine. Orthophosphate + Diphosphate + S-Adenosyl-L-methionine <=> ATP + L-Methionine + H2O (R00177, EC 2.5.1.6). Catalysed by S-adenosylmethionine synthetase: metK (QU667_08935).
  Prephenate => L-Arogenate. Oxaloacetate + L-Arogenate <=> L-Aspartate + Prephenate (R01731, EC 2.6.1.57). Catalysed by aromatic-amino-acid transaminase: QU667_05395.
  L-Arogenate => L-Phenylalanine. L-Arogenate <=> L-Phenylalanine + H2O + CO2 (R00691, EC 4.2.1.51). Catalysed by prephenate dehydratase: pheA.
  D-Ribose 5-phosphate => 5-Phospho-alpha-D-ribose 1-diphosphate. ATP + D-Ribose 5-phosphate <=> AMP + 5-Phospho-alpha-D-ribose 1-diphosphate (R01049, EC 2.7.6.1). Catalysed by ribose-phosphate pyrophosphokinase: QU667_07350.
  3-Methyl-2-oxobutanoic acid => alpha-Isopropylmalate. alpha-Isopropylmalate + CoA <=> Acetyl-CoA + 3-Methyl-2-oxobutanoic acid + H2O (R01213, EC 2.3.3.13). Catalysed by 2-isopropylmalate synthase: QU667_03395.
  alpha-Isopropylmalate => (2R,3S)-3-Isopropylmalate. (2R,3S)-3-Isopropylmalate <=> alpha-Isopropylmalate (R10170, EC 4.2.1.33). Catalysed by 3-isopropylmalate/(R)-2-methylmalate dehydratase large subunit: leuC; 3-isopropylmalate/(R)-2-methylmalate dehydratase small subunit: QU667_09395.
  (2R,3S)-3-Isopropylmalate => 4-Methyl-2-oxopentanoate. (2R,3S)-3-Isopropylmalate + NAD+ <=> 4-Methyl-2-oxopentanoate + CO2 + NADH + H+ (R10052, EC 1.1.1.85). Catalysed by 3-isopropylmalate dehydrogenase: leuB.
  L-Aspartate <=> Oxaloacetate. L-Aspartate + 2-Oxoglutarate <=> Oxaloacetate + L-Glutamate (R00355, EC 2.6.1.1). Catalysed by aspartate aminotransferase: QU667_03545.
  L-Aspartate => L-Asparagine. ATP + L-Aspartate + L-Glutamine + H2O <=> AMP + Diphosphate + L-Asparagine + L-Glutamate (R00578, EC 6.3.5.4). Catalysed by asparagine synthase (glutamine-hydrolysing): asnB (QU667_10795).
  L-Glutamate => L-Glutamine. ATP + L-Glutamate + Ammonia <=> ADP + Orthophosphate + L-Glutamine (R00253, EC 6.3.1.2). Catalysed by glutamine synthetase: QU667_07225.
  L-Glutamine => L-Glutamate. 2 L-Glutamate + NADP+ <=> L-Glutamine + 2-Oxoglutarate + NADPH + H+ (R00114, EC 1.4.1.13). Catalysed by glutamate synthase (NADPH) small chain: QU667_07045.
  L-Threonine <=> Glycine. L-Threonine <=> Glycine + Acetaldehyde (R00751, EC 4.1.2.48). Catalysed by threonine aldolase: QU667_00065.
  Glycine <=> L-Serine. 5,10-Methylenetetrahydrofolate + Glycine + H2O <=> Tetrahydrofolate + L-Serine (R00945, EC 2.1.2.1). Catalysed by glycine hydroxymethyltransferase: QU667_00365, QU667_00370, glyA (QU667_07705).
  L-Serine => Pyruvate. L-Serine <=> Pyruvate + Ammonia (R00220, EC 4.3.1.19). Catalysed by threonine dehydratase: ilvA.
  (S)-1-Pyrroline-5-carboxylate => L-Proline. L-Proline + NAD+ <=> (S)-1-Pyrroline-5-carboxylate + NADH + H+ (R01248, EC 1.5.1.2). Catalysed by pyrroline-5-carboxylate reductase: proC.
  O-Phospho-L-serine => L-Cysteine. O-Phospho-L-serine + Hydrogen sulfide <=> L-Cysteine + Orthophosphate (R07274, EC 2.5.1.47). Catalysed by cysteine synthase: cysK.
  L-Histidinol => L-Histidine. L-Histidinol + 2 NAD+ + H2O <=> L-Histidine + 2 NADH + 2 H+ (R01158, EC 1.1.1.23). Catalysed by histidinol dehydrogenase: hisD.
  L-Leucine <=> 4-Methyl-2-oxopentanoate. L-Leucine + 2-Oxoglutarate <=> 4-Methyl-2-oxopentanoate + L-Glutamate (R01090, EC 2.6.1.42). Catalysed by branched-chain amino acid aminotransferase: QU667_08715.

The pathway described above: Biosynthesis of amino acids - Selenomonas dianae
KEGG pathway sdia01230
Class: Pathway map

This map presents a modular architecture of the biosynthesis pathways of twenty amino acids, which may be viewed as consisting of the core part and its extensions. The core part is the KEGG module for conversion of three-carbon compounds from glyceraldehyde-3P to pyruvate, together with the pathways around serine and glycine. This KEGG module is the most conserved one in the KEGG MODULE database and is found in almost all the completely sequenced genomes. The extensions are the pathways containing the reaction modules RM001, RM033, RM032, and RM002 for biosynthesis of branched-chain amino acids (left) and basic amino acids (bottom), and the pathways for biosynthesis of histidine and aromatic amino acids (top right). It is interesting to note that the so-called essential amino acids that cannot be synthesized in human and other organisms generally appear in these extensions. Furthermore, the bottom extension of basic amino acids appears to be most divergent containing multiple pathways for lysine biosynthesis and multiple gene sets for arginine biosynthesis.

Modules complete in this genome
  Lysine biosynthesis, DAP dehydrogenase pathway, aspartate => lysine (M00526)
  Valine/isoleucine biosynthesis, pyruvate => valine / 2-oxobutanoate => isoleucine (M00019)
  Cysteine biosynthesis, serine => cysteine (M00021)
  Tryptophan biosynthesis, chorismate => tryptophan (M00023)
  Phenylalanine biosynthesis, chorismate => phenylpyruvate => phenylalanine (M00024)
  Tyrosine biosynthesis, chorismate => HPP => tyrosine (M00025)
  Histidine biosynthesis, PRPP => histidine (M00026)
  Ornithine biosynthesis, glutamate => ornithine (M00028)
  Glycolysis, core module involving three-carbon compounds (M00002)
  PRPP biosynthesis, ribose-5P => PRPP (M00005)
  Proline biosynthesis, glutamate => proline (M00015)
  Threonine biosynthesis, aspartate => homoserine => threonine (M00018)
  Isoleucine biosynthesis, threonine => 2-oxobutanoate => isoleucine (M00570)
  Leucine biosynthesis, 2-oxoisovalerate => 2-oxoisocaproate (M00432)
  Arginine biosynthesis, ornithine => arginine (M00844)
